Peptidoglycan biosynthesis in [Clostridium] cellulosi
Subsystem of KBase model GCF_000953215.1, a genome-scale metabolic model of [Clostridium] cellulosi. It holds 7 reactions and 4 genes.
The model file names no subsystems; reactions are grouped by the subsystem or pathway that their identifiers have in BiGG, VMH, KEGG or MetaCyc, so a group may be only a fragment of its pathway.

- H2O + Bactoprenyl diphosphate -> Phosphate + 2 H+ + Undecaprenylphosphate in the cytosol. Undecaprenyl-diphosphate phosphohydrolase (EC 3.6.1.27), encoded by CCDG5_RS02505.
- Undecaprenylphosphate + UDPMurAc(oyl-L-Ala-D-gamma-Glu-L-Lys-D-Ala-D-Ala) <-> UMP + MurAc(oyl-L-Ala-D-gamma-Glu-L-Lys-D-Ala-D-Ala)-diphospho- undecaprenol in the cytosol. UDPMurAc(oyl-L-Ala-D-gamma-Glu-L-Lys-D-Ala-D-Ala):undecaprenyl-phosphate phospho-N-acetylmuramoyl-pentapeptide-transferase (EC 2.7.8.13), encoded by CCDG5_RS06440.
- Undecaprenylphosphate + UDP-N-acetylmuramoyl-L-alanyl-D-glutamyl-6-carboxy-L-lysyl-D-alanyl- D-alanine <-> UMP + Undecaprenyl-diphospho-N-acetylmuramoyl-L-alanyl-D-glutamyl-meso-2-6-diaminopimeloyl-D-alanyl-D-alanine in the cytosol. UDP-N-acetylmuramoyl-L-alanyl-gamma-D-glutamyl-meso-2,6-diaminopimeloyl-D-alanyl-D-alanine:undecaprenyl-phosphate phospho-N-acetylmuramoyl-pentapeptide-transferase (EC 2.7.8.13), encoded by CCDG5_RS06440.
- UDP-N-acetylglucosamine + Undecaprenyl-diphospho-N-acetylmuramoyl-L-alanyl-D-glutamyl-meso-2-6-diaminopimeloyl-D-alanyl-D-alanine <-> UDP + Undecaprenyl-diphospho-N-acetylmuramoyl--N-acetylglucosamine-L-ala-D-glu-meso-2-6-diaminopimeloyl-D-ala-D-ala in the cytosol. UDP-N-acetyl-D-glucosamine:undecaprenyl-diphospho-N-acetylmuramoyl-L-alanyl-gamma-D-glutamyl-meso-2,6-diaminopimeloyl-D-alanyl-D-alanine 4-beta-N-acetylglucosaminlytransferase (EC 2.4.1.227), encoded by CCDG5_RS07665.
- ATP + NH3 + Undecaprenyl-diphospho-N-acetylmuramoyl--N-acetylglucosamine-L-ala-D-glu-meso-2-6-diaminopimeloyl-D-ala-D-ala -> ADP + Phosphate + H+ + Undecaprenyl-diphospho-N-acetylmuramoyl-(N-acetylglucosamine)-L-alanyl-D-glutaminyl-meso-2,6-diaminopimeloyl-D-alanyl-D-alanine in the cytosol. Undecaprenyl-diphospho-N-acetylmuramoyl-(N-acetylglucosamine)- (EC 6.3.1.2), encoded by CCDG5_RS02605.
- UDP-N-acetylglucosamine + MurAc(oyl-L-Ala-D-gamma-Glu-L-Lys-D-Ala-D-Ala)-diphospho- undecaprenol <-> UDP + Undecaprenyl-diphospho-N-acetylmuramoyl-(N-acetylglucosamine)-L-alanyl-gamma-D-glutamyl-L-lysyl-D-alanyl-D-alanine in the cytosol. UDP-N-acetyl-D-glucosamine:N-acetyl-alpha-D-muramyl(oyl-L-Ala-gamma-D-Glu-L-Lys-D-Ala-D-Ala)-diphosphoundecaprenol 4-beta-N-acetylglucosaminlytransferase (EC 2.4.1.227), encoded by CCDG5_RS07665.
- ATP + NH3 + Undecaprenyl-diphospho-N-acetylmuramoyl-(N-acetylglucosamine)-L-alanyl-gamma-D-glutamyl-L-lysyl-D-alanyl-D-alanine -> ADP + Phosphate + H+ + Undecaprenyl-diphospho-N-acetylmuramoyl-(N-acetylglucosamine)-L-alanyl-D-isoglutaminyl-L-lysyl-D-alanyl-D-alanine in the cytosol. Undecaprenyl-diphospho-N-acetylmuramoyl-(N-acetylglucosamine)-L-alanyl-gamma-D-glutamyl-L-lysyl-D-alanyl-D-alanine:ammonia ligase (ADP-forming) (EC 6.3.5.-), encoded by CCDG5_RS02605.

Genes: CCDG5_RS07665, CCDG5_RS06440, CCDG5_RS02605, CCDG5_RS02505